monoacylglycerol metabolism (yeast) in an organism or community that the file does not name
Subsystem of bin_055 (David-Lee86/min-com-choc), a genome-scale metabolic model of an organism or community that the file does not name. It holds 4 reactions and 3 genes.

1. 2-monoacylglycerol acyltransferase
   2-oleoylglycerol + oleoyl-CoA => 1,2-dioleoylglycerol + coenzyme A  (cytosol)

2. diacylglycerol kinase
   2-oleoylglycerol + CTP => 1-oleoyl-sn-glycerol 3-phosphate + CDP + H+  (cytosol)

3. RXN-15089
   1-oleoyl-sn-glycerol + H2O => glycerol + oleate + H+  (cytosol)
   Genes: (bin_055_contig4_193101_193556_+) or (bin_055_contig4_193568_194455_+) or (bin_055_contig29_268754_269695_+)

4. RXN-15088
   2-oleoylglycerol + H2O => glycerol + oleate + H+  (cytosol)
   Genes: (bin_055_contig4_193101_193556_+) or (bin_055_contig4_193568_194455_+) or (bin_055_contig29_268754_269695_+)

Genes: bin_055_contig4_193101_193556_+, bin_055_contig4_193568_194455_+, bin_055_contig29_268754_269695_+